KBase model GCF_001553955.1: Transport
Organism: Faucicola osloensis
54 reactions and 40 genes.
The model file names no subsystems; reactions are grouped by the subsystem or pathway that their identifiers have in BiGG, VMH, KEGG or MetaCyc, so a group may be only a fragment of its pathway.

1. Transport of dicarboxylates, extracellular, EC 2.A.56.-.-
   H+ [extracellular space] + Fumarate [extracellular space] <=> H+ [cytosol] + Fumarate [cytosol]
   Genes: AXE82_RS10480

2. Transport of succinate, extracellular, EC 2.A.56.-.-
   Succinate [extracellular space] + H+ [extracellular space] <=> Succinate [cytosol] + H+ [cytosol]
   Genes: AXE82_RS10480

3. L-methionine R-oxide transport via ABC system
   H2O [cytosol] + ATP [cytosol] + L-methionine R-oxide [extracellular space] => ADP [cytosol] + Phosphate [cytosol] + H+ [cytosol] + L-methionine R-oxide [cytosol]
   Genes: AXE82_RS06055 and AXE82_RS06060

4. Lead (Pb+2) ABC transporter
   H2O [cytosol] + ATP [cytosol] + Pb [cytosol] => ADP [cytosol] + Phosphate [cytosol] + H+ [cytosol] + Pb [extracellular space]
   Genes: AXE82_RS08875 and AXE82_RS11400

5. arsenobetaine transport in via proton symport
   H+ [extracellular space] + ARSENOBETAINE [extracellular space] <=> H+ [cytosol] + ARSENOBETAINE [cytosol]
   Genes: AXE82_RS09185

6. oligopeptide-transporting ATPase, EC 3.6.3.23, 3.A.1.5.-
   H2O [cytosol] + ATP [cytosol] + L-alanylglycine [extracellular space] => ADP [cytosol] + Phosphate [cytosol] + H+ [cytosol] + L-alanylglycine [cytosol]
   Genes: AXE82_RS02850

7. Dipeptide transport via ABC system (ala-thr), EC 3.A.1.5.-
   H2O [cytosol] + ATP [cytosol] + ala-L-Thr-L [extracellular space] => ADP [cytosol] + Phosphate [cytosol] + H+ [cytosol] + ala-L-Thr-L [cytosol]
   Genes: AXE82_RS02850

8. Dipeptide transport via ABC system (ala-glu), EC 3.A.1.5.-
   H2O [cytosol] + ATP [cytosol] + ala-L-glu-L [extracellular space] => ADP [cytosol] + Phosphate [cytosol] + H+ [cytosol] + ala-L-glu-L [cytosol]
   Genes: AXE82_RS02850

9. oligopeptide-transporting ATPase, EC 3.6.3.23, 3.A.1.5.-
   H2O [cytosol] + ATP [cytosol] + Cys-Gly [extracellular space] => ADP [cytosol] + Phosphate [cytosol] + H+ [cytosol] + Cys-Gly [cytosol]
   Genes: AXE82_RS02850

10. transport of (r)-3-hydroxybutanoate [extraorganism-cytosol](passive)
   (R)-3-Hydroxybutanoate [extracellular space] <=> (R)-3-Hydroxybutanoate [cytosol]
   Genes: AXE82_RS03115

11. Ammonia transport via diffusion
   NH3 [extracellular space] <=> NH3 [cytosol]
   Genes: AXE82_RS10585 and AXE82_RS06995

12. hexanesulfonate transport via ABC system
   H2O [cytosol] + ATP [cytosol] + hexanesulfonate [extracellular space] => ADP [cytosol] + Phosphate [cytosol] + H+ [cytosol] + hexanesulfonate [cytosol]
   Genes: AXE82_RS04755 and AXE82_RS04765 and AXE82_RS04760

13. oligopeptide-transporting ATPase, EC 3.6.3.23, 3.A.1.5.-
   H2O [cytosol] + ATP [cytosol] + Gly-Met [extracellular space] => ADP [cytosol] + Phosphate [cytosol] + H+ [cytosol] + Gly-Met [cytosol]
   Genes: AXE82_RS02850

14. cytochrome oxidase bo3 (ubiquinol-8: 2.5 protons)
   0.5 O2 [cytosol] + 2.5 H+ [cytosol] + Ubiquinol-8 [cytosol] => H2O [cytosol] + 2.5 H+ [extracellular space] + Ubiquinone-8 [cytosol]
   Genes: (cydB [AXE82_RS10575] and AXE82_RS10570) or sdhC [AXE82_RS05645] or (AXE82_RS10190 and petA [AXE82_RS10195]) or (cydD [AXE82_RS10565] and AXE82_RS10560)

15. oligopeptide-transporting ATPase, EC 3.6.3.23, 3.A.1.5.-
   H2O [cytosol] + ATP [cytosol] + ala-L-asp-L [extracellular space] => ADP [cytosol] + Phosphate [cytosol] + H+ [cytosol] + ala-L-asp-L [cytosol]
   Genes: AXE82_RS02850

16. Gly-Phe ABC transporters, EC 3.A.1.5.-
   H2O [cytosol] + ATP [cytosol] + Gly-Phe [extracellular space] => ADP [cytosol] + Phosphate [cytosol] + H+ [cytosol] + Gly-Phe [cytosol]
   Genes: AXE82_RS02850

17. Gly-Cys ABC transporters, EC 3.A.1.5.-
   H2O [cytosol] + ATP [cytosol] + Gly-Cys [extracellular space] => ADP [cytosol] + Phosphate [cytosol] + H+ [cytosol] + Gly-Cys [cytosol]
   Genes: AXE82_RS02850

18. Xanthine ion-coupled transport, EC 2.A.40.-.-
   H+ [extracellular space] + XAN [extracellular space] <=> H+ [cytosol] + XAN [cytosol]
   Genes: AXE82_RS11115

19. oligopeptide-transporting ATPase, EC 3.6.3.23, 3.A.1.5.-
   H2O [cytosol] + ATP [cytosol] + Gly-Gln [extracellular space] => ADP [cytosol] + Phosphate [cytosol] + H+ [cytosol] + Gly-Gln [cytosol]
   Genes: AXE82_RS02850

20. Arsenate transporter
   Arsenate [cytosol] => Arsenate [extracellular space]
   Genes: AXE82_RS04805

21. Alanine-Sodium symporter
   L-Alanine [extracellular space] + Na+ [extracellular space] <=> L-Alanine [cytosol] + Na+ [cytosol]
   Genes: AXE82_RS02515 and AXE82_RS00085

22. ZN2t4
   Zn2+ [cytosol] + H+ [extracellular space] + K+ [extracellular space] <=> Zn2+ [extracellular space] + H+ [cytosol] + K+ [cytosol]
   Genes: AXE82_RS11425 and AXE82_RS08500 and AXE82_RS10150 and AXE82_RS07195 and AXE82_RS10405

23. Gly-Try ABC transporters, EC 3.A.1.5.-
   H2O [cytosol] + ATP [cytosol] + Gly-Tyr [extracellular space] => ADP [cytosol] + Phosphate [cytosol] + H+ [cytosol] + Gly-Tyr [cytosol]
   Genes: AXE82_RS02850

24. Proton sodium antiport
   H+ [cytosol] + Na+ [extracellular space] <=> H+ [extracellular space] + Na+ [cytosol]
   Genes: (nhaA [AXE82_RS08975] and nhaA [AXE82_RS07170]) or AXE82_RS03730 or AXE82_RS03730

25. Glycine betaine transport via proton symport, reversible, EC 2.A.1.6.-
   H+ [extracellular space] + BET [extracellular space] <=> H+ [cytosol] + BET [cytosol]
   Genes: AXE82_RS09185

26. cobalt transport in/out via permease (no H+)
   Co2+ [cytosol] <=> Co2+ [extracellular space]
   Genes: corA [AXE82_RS00780]

27. L-methionine S-oxide transport via ABC system
   H2O [cytosol] + ATP [cytosol] + L-Methionine S-oxide [extracellular space] => ADP [cytosol] + Phosphate [cytosol] + H+ [cytosol] + L-Methionine S-oxide [cytosol]
   Genes: AXE82_RS06055 and AXE82_RS06060

28. oligopeptide-transporting ATPase, EC 3.6.3.23, 3.A.1.5.-
   H2O [cytosol] + ATP [cytosol] + Ala-Leu [extracellular space] => ADP [cytosol] + Phosphate [cytosol] + H+ [cytosol] + Ala-Leu [cytosol]
   Genes: AXE82_RS02850

29. cadminum transport out via antiport
   H+ [extracellular space] + K+ [extracellular space] + Cd2+ [cytosol] <=> H+ [cytosol] + K+ [cytosol] + Cd2+ [extracellular space]
   Genes: AXE82_RS11425 and AXE82_RS08500 and AXE82_RS10150 and AXE82_RS07195 and AXE82_RS10405

30. ethanolamine transport in/out via proton symport, EC 2.A.3.5.-
   H+ [extracellular space] + Aminoethanol [extracellular space] <=> H+ [cytosol] + Aminoethanol [cytosol]
   Genes: eat [AXE82_RS11555]

31. cysteate transport via ABC system
   H2O [cytosol] + ATP [cytosol] + L-Cysteate [extracellular space] => ADP [cytosol] + Phosphate [cytosol] + H+ [cytosol] + L-Cysteate [cytosol]
   Genes: AXE82_RS04755 and AXE82_RS04765 and AXE82_RS04760

32. oligopeptide-transporting ATPase, EC 3.6.3.23
   H2O [cytosol] + ATP [cytosol] + gly-asp-L [extracellular space] => ADP [cytosol] + Phosphate [cytosol] + H+ [cytosol] + gly-asp-L [cytosol]
   Genes: AXE82_RS02850

33. nitrate transport in via proton symport
   H+ [extracellular space] + Nitrate [extracellular space] <=> H+ [cytosol] + Nitrate [cytosol]
   Genes: AXE82_RS09220

34. MOPS transport via ABC system
   H2O [cytosol] + ATP [cytosol] + MOPS [extracellular space] => ADP [cytosol] + Phosphate [cytosol] + H+ [cytosol] + MOPS [cytosol]
   Genes: AXE82_RS04755 and AXE82_RS04765 and AXE82_RS04760

35. Hypoxanthine ion-coupled transport
   H+ [extracellular space] + HYXN [extracellular space] <=> H+ [cytosol] + HYXN [cytosol]
   Genes: AXE82_RS02295

36. Dipeptide transport via ABC system (gly-pro-L), EC 3.A.1.5.-
   H2O [cytosol] + ATP [cytosol] + gly-pro-L [extracellular space] => ADP [cytosol] + Phosphate [cytosol] + H+ [cytosol] + gly-pro-L [cytosol]
   Genes: AXE82_RS02850

37. sulfate transport in via proton symport, EC 2.A.53.-.-
   Sulfate [extracellular space] + H+ [extracellular space] <=> Sulfate [cytosol] + H+ [cytosol]
   Genes: AXE82_RS09470

38. Gly-Leu ABC transporters, EC 3.A.1.5.-
   H2O [cytosol] + ATP [cytosol] + Gly-Leu [extracellular space] => ADP [cytosol] + Phosphate [cytosol] + H+ [cytosol] + Gly-Leu [cytosol]
   Genes: AXE82_RS02850

39. O2 transport via diffusion
   O2 [extracellular space] <=> O2 [cytosol]

40. Dipeptide transport via ABC system (gly-glu)
   H2O [cytosol] + ATP [cytosol] + gly-glu-L [extracellular space] => ADP [cytosol] + Phosphate [cytosol] + H+ [cytosol] + gly-glu-L [cytosol]
   Genes: AXE82_RS02850

41. oligopeptide-transporting ATPase, EC 3.6.3.23, 3.A.1.5.-
   H2O [cytosol] + ATP [cytosol] + Ala-Gln [extracellular space] => ADP [cytosol] + Phosphate [cytosol] + H+ [cytosol] + Ala-Gln [cytosol]
   Genes: AXE82_RS02850

42. Uracil permease, EC 2.A.40.-.-
   H+ [extracellular space] + Uracil [extracellular space] <=> H+ [cytosol] + Uracil [cytosol]
   Genes: AXE82_RS11185 and AXE82_RS02375

43. Dipeptide transport via ABC system (met-ala), EC 3.A.1.5.-
   H2O [cytosol] + ATP [cytosol] + met-L-ala-L [extracellular space] => ADP [cytosol] + Phosphate [cytosol] + H+ [cytosol] + met-L-ala-L [cytosol]
   Genes: AXE82_RS02850

44. Dipeptide transport via ABC system (gly-asn), EC 3.A.1.5.-
   H2O [cytosol] + ATP [cytosol] + gly-asn-L [extracellular space] => ADP [cytosol] + Phosphate [cytosol] + H+ [cytosol] + gly-asn-L [cytosol]
   Genes: AXE82_RS02850

45. oligopeptide-transporting ATPase, EC 3.6.3.23, 3.A.1.5.-
   H2O [cytosol] + ATP [cytosol] + Ala-His [extracellular space] => ADP [cytosol] + Phosphate [cytosol] + H+ [cytosol] + Ala-His [cytosol]
   Genes: AXE82_RS02850

46. Maltose permease MAL31, EC 2.A.56.-.-
   H+ [extracellular space] + L-Malate [extracellular space] <=> H+ [cytosol] + L-Malate [cytosol]
   Genes: AXE82_RS10480

47. CO2 transporter via diffusion
   CO2 [extracellular space] <=> CO2 [cytosol]

48. chlorideion transport out via diffusion
   Cl- [extracellular space] => Cl- [cytosol]

49. Copper transport via ABC system
   H2O [cytosol] + ATP [cytosol] + Cu2+ [extracellular space] => ADP [cytosol] + Phosphate [cytosol] + Cu2+ [cytosol] + H+ [cytosol]
   Genes: AXE82_RS08875 and AXE82_RS11400 and AXE82_RS00410

50. Copper-transporting ATPase, EC 3.6.3.-, 3.6.3.4, 3.A.3.-.-
   H2O [cytosol] + ATP [cytosol] + Cu2+ [cytosol] => ADP [cytosol] + Phosphate [cytosol] + Cu2+ [extracellular space] + H+ [cytosol]
   Genes: AXE82_RS08875 and AXE82_RS11400 and AXE82_RS00410

51. Mg2+-importing ATPase, EC 3.6.3.2, 7.2.2.m
   H2O [cytosol] + ATP [cytosol] + Mg [extracellular space] => ADP [cytosol] + Phosphate [cytosol] + H+ [cytosol] + Mg [cytosol]

52. magnesium transport in/out via permease (no H+), EC 1.A.35.-.-
   Mg [cytosol] <=> Mg [extracellular space]
   Genes: corA [AXE82_RS00780]

53. EX_pro_L_e
   L-Proline [cytosol] <=> L-Proline [extracellular space]
   Genes: AXE82_RS03150

54. L-proline transport in via proton symport
   H+ [extracellular space] + L-Proline [extracellular space] <=> H+ [cytosol] + L-Proline [cytosol]
   Genes: AXE82_RS03150